Cardiolipin Biosynthesis CL(15:0/a-17:0/i-18:0/21:0) (SMP0300776)

Organism: Mus musculus
Category: Metabolite Pathway / Metabolic

Summary:
Cardiolipin (CL) is an important component of the inner mitochondrial membrane where it constitutes about 20% of the total lipid composition. It is essential for the optimal function of numerous enzymes that are involved in mitochondrial energy metabolism (Wikipedia). Cardiolipin biosynthesis occurs mainly in the mitochondria, but there also exists an alternative synthesis route for CDP-diacylglycerol that takes place in the endoplasmic reticulum. This second route may supplement this pathway. All membrane-localized enzymes are coloured dark green in the image. First, dihydroxyacetone phosphate (or glycerone phosphate) from glycolysis is used by the cytosolic enzyme glycerol-3-phosphate dehydrogenase [NAD(+)] to synthesize sn-glycerol 3-phosphate. Second, the mitochondrial outer membrane enzyme glycerol-3-phosphate acyltransferase esterifies an acyl-group to the sn-1 position of sn-glycerol 3-phosphate to form 1-acyl-sn-glycerol 3-phosphate (lysophosphatidic acid or LPA). Third, the enzyme 1-acyl-sn-glycerol-3-phosphate acyltransferase converts LPA into phosphatidic acid (PA or 1,2-diacyl-sn-glycerol 3-phosphate) by esterifying an acyl-group to the sn-2 position of the glycerol backbone. PA is then transferred to the inner mitochondrial membrane to continue cardiolipin synthesis. Fourth, magnesium-dependent phosphatidate cytidylyltransferase catalyzes the conversion of PA into CDP-diacylglycerol. Fifth, CDP-diacylglycerol--glycerol-3-phosphate 3-phosphatidyltransferase synthesizes phosphatidylglycerophosphate (PGP). Sixth, phosphatidylglycerophosphatase and protein-tyrosine phosphatase dephosphorylates PGP to form phosphatidylglycerol (PG). Last, cardiolipin synthase catalyzes the synthesis of cardiolipin by transferring a phosphatidyl group from a second CDP-diacylglycerol to PG. It requires a divalent metal cation cofactor.

Reactions among these elements:
1. Dihydroxyacetone phosphate + NADH => Glycerol 3-phosphate + NAD; enzyme: Glycerol-3-phosphate dehydrogenase [NAD(+)], cytoplasmic (Gpd1)
2. CDP-DG(15:0/15:0) + Glycerol 3-phosphate => PGP(15:0/15:0) + Cytidine monophosphate; enzyme: CDP-diacylglycerol--glycerol-3-phosphate 3-phosphatidyltransferase, mitochondrial

Proteins:
Glycerol-3-phosphate dehydrogenase [NAD(+)], cytoplasmic (Gpd1, P13707); Glycerol-3-phosphate dehydrogenase [NAD(+)], cytoplasmic (Gpd1, Q5DTS5); 1-Acyl-sn-glycerol-3-phosphate acyltransferase epsilon (Agpat5, Q9D1E8); 1-acyl-sn-glycerol-3-phosphate acyltransferase epsilon (Agpat5, Q8CGN6); Phosphatidate cytidylyltransferase 2 (Cds2, Q99L43); Phosphatidate cytidylyltransferase 2 (Cds2, Q6NSU1); CDP-diacylglycerol--glycerol-3-phosphate 3-phosphatidyltransferase, mitochondrial (Pgs1, Q8BHF7); CDP-diacylglycerol--glycerol-3-phosphate 3-phosphatidyltransferase, mitochondrial (Pgs1, Q8R4R7); Phosphatidylglycerophosphatase and protein-tyrosine phosphatase 1 (Ptpmt1, Q66GT5); Phosphatidylglycerophosphatase and protein-tyrosine phosphatase 1 (Ptpmt1, Q9D622); Glycerol-3-phosphate acyltransferase; Cardiolipin synthase

Genes in the diagram:
Gpam, Crls1

Metabolites:
CDP-DG(15:0/15:0); Coenzyme A; Cytidine monophosphate; Cytidine triphosphate; Dihydroxyacetone phosphate; Glycerol 3-phosphate; Hydrogen Ion; LysoPA(15:0/0:0); NAD; NADH; Oleoyl-CoA; PA(15:0/15:0); PG(16:0/16:0); PGP(15:0/15:0); Phosphate; Pyrophosphate; Tetradecanoyl-CoA ; Water

References:
PMID 3027100, PMID 3755721, PMID 3015943, PMID 1721057, PMID 16682971, PMID 16141072